A KEGG organism pathway
Organism: Brucella suis bv. 2 Bs143CITA (Prokaryotes > Bacteria > Alphaproteobacteria > Brucella)
The steps and any description are KEGG's general ones. This genome's genes are matched to them by orthology.

Reaction sequence 1:
(1) 3-Phospho-D-glycerate => 3-Phosphonooxypyruvate. 3-Phospho-D-glycerate + NAD+ <=> 3-Phosphonooxypyruvate + NADH + H+ (R01513, EC 1.1.1.95). Catalysed by D-3-phosphoglycerate dehydrogenase / 2-oxoglutarate reductase: BSSP1_II0412, serA (BSSP1_II1125).
(2) 3-Phosphonooxypyruvate => O-Phospho-L-serine. O-Phospho-L-serine + 2-Oxoglutarate <=> 3-Phosphonooxypyruvate + L-Glutamate (R04173, EC 2.6.1.52). Catalysed by phosphoserine aminotransferase: BSSP1_II1127.
(3) O-Phospho-L-serine => L-Serine. O-Phospho-L-serine + H2O <=> L-Serine + Orthophosphate (R00582, EC 3.1.3.3). Catalysed by phosphoserine phosphatase: serB (BSSP1_I1409).

Reaction sequence 2 (genes listed for only part of it):
(1) Formaldehyde => Glycerone. Reaction R01440. No gene is listed for this step.
(2) Glycerone => Glycerone phosphate. Reaction R01011. No gene is listed for this step.
(3) Glycerone phosphate <=> D-Fructose 1,6-bisphosphate. D-Fructose 1,6-bisphosphate <=> Glycerone phosphate + D-Glyceraldehyde 3-phosphate (R01068, EC 4.1.2.13). Catalysed by fructose-bisphosphate aldolase, class II: fba (BSSP1_II0816).
(4) D-Fructose 1,6-bisphosphate => D-Fructose 6-phosphate. D-Fructose 1,6-bisphosphate + H2O <=> D-Fructose 6-phosphate + Orthophosphate (R00762, EC 3.1.3.11). Catalysed by fructose-1,6-bisphosphatase I: BSSP1_II0817; fructose-1,6-bisphosphatase II / sedoheptulose-1,7-bisphosphatase: glpX (BSSP1_I0423).

Further reactions:
Glycine => L-Serine. 5,10-Methylenetetrahydrofolate + Glycine + H2O <=> Tetrahydrofolate + L-Serine (R00945, EC 2.1.2.1). Catalysed by glycine hydroxymethyltransferase: glyA (BSSP1_I0942).
D-Glycerate => 2-Phospho-D-glycerate. D-Glycerate + ATP <=> 2-Phospho-D-glycerate + ADP (R08572, EC 2.7.1.165). Catalysed by glycerate 2-kinase: ttuD (BSSP1_I1342).
2-Phospho-D-glycerate <=> Phosphoenolpyruvate. 2-Phospho-D-glycerate <=> Phosphoenolpyruvate + H2O (R00658, EC 4.2.1.11). Catalysed by enolase 1/2/3: BSSP1_I0566.
Oxaloacetate => (S)-Malate. (S)-Malate + NAD+ <=> Oxaloacetate + NADH + H+ (R00342, EC 1.1.1.37). Catalysed by malate dehydrogenase: mdh (BSSP1_I1729).
Acetate <=> Acetyl phosphate. ATP + Acetate <=> ADP + Acetyl phosphate (R00315, EC 2.7.2.1). Catalysed by acetate kinase: BSSP1_II0340.
Acetyl phosphate <=> Acetyl-CoA. Acetyl-CoA + Orthophosphate <=> CoA + Acetyl phosphate (R00230, EC 2.3.1.8). Catalysed by phosphate acetyltransferase: BSSP1_I0142.
Acetate <=> Acetyl-CoA. ATP + Acetate + CoA <=> AMP + Diphosphate + Acetyl-CoA (R00235, EC 6.2.1.1). Catalysed by acetyl-CoA synthetase: BSSP1_II0409, acsA (BSSP1_II1249).
(2R)-3-Sulfolactate => 3-Sulfopyruvate. (2R)-3-Sulfolactate + NAD+ <=> 3-Sulfopyruvate + NADH + H+ (R07136, EC 1.1.1.37). Catalysed by malate dehydrogenase: mdh.
L-Serine => 5,10-Methylenetetrahydromethanopterin. L-Serine + 5,6,7,8-Tetrahydromethanopterin <=> 5,10-Methylenetetrahydromethanopterin + Glycine + H2O (R09099, EC 2.1.2.1). Catalysed by glycine hydroxymethyltransferase: glyA.
2-Phospho-D-glycerate <=> 3-Phospho-D-glycerate (R01518, EC 5.4.2.11). Catalysed by 2,3-bisphosphoglycerate-dependent phosphoglycerate mutase: BSSP1_II1006.
S-(Hydroxymethyl)glutathione => S-Formylglutathione. S-(Hydroxymethyl)glutathione + NAD+ <=> S-Formylglutathione + NADH + H+ (R06983, EC 1.1.1.284). Catalysed by S-(hydroxymethyl)glutathione dehydrogenase / alcohol dehydrogenase: BSSP1_I0128.
S-Formylglutathione => Formate. S-Formylglutathione + H2O <=> Formate + Glutathione (R00527, EC 3.1.2.12). Catalysed by S-formylglutathione hydrolase: BSSP1_I0124.

Name of this pathway: Methane metabolism - Brucella suis bv. 2 Bs143CITA
KEGG pathway bsui00680
Class: Metabolism > Energy metabolism

Methane is metabolized principally by methanotrophs and methanogens in the global carbon cycle. Methanotrophs consume methane as the only source of carbon, while methanogens produce methane as a metabolic byproduct. Methylotrophs, which are microorganisms that can obtain energy for growth by oxidizing one-carbon compounds, such as methanol and methane, are situated between methanotrophs and methanogens. Methanogens can obtain energy for growth by converting a limited number of substrates to methane under anaerobic conditions. Three types of methanogenic pathways are known: CO2 to methane, methanol to methane, and acetate to methane. Methanogens use 2-mercaptoethanesulfonate (CoM; coenzyme M) as the terminal methyl carrier in methanogenesis and have four enzymes for CoM biosynthesis. Coenzyme B-Coenzyme M heterodisulfide reductase (Hdr), requiring for the final reaction steps of methanogenic pathway, is divided into two types: cytoplasmic HdrABC in most methanogens and membrane-bound HdrED in Methanosarcina species. In methanotrophs and methyltrophs methane is oxidized to form formaldehyde, which is at the diverging point for further oxidation to CO2 for energy source and assimilation for biosynthesis. There are three pathways that convert formaldehyde to C2 or C3 compounds: serine pathway, ribulose monophosphate pathway, and xylulose monophosphate pathway. The first two pathways are found in prokaryotes and the third is found in yeast. As a special case of methylotrophs, various amines can be used as carbon sources in trimethylamine metabolism.

Modules complete in this genome:
Serine biosynthesis, glycerate-3P => serine (M00020)
